One subsystem of FastCoreTest (opencobra/cobratoolbox), a genome-scale metabolic model of Homo sapiens: 3 reactions and 9 genes.

1. acyl-CoA dehydrogenase (butanoyl-CoA), mitochondrial, EC 1.3.99.2
   Flavin adenine dinucleotide oxidized + Butanoyl-CoA -> crotonoyl-CoA(4-) + Flavin adenine dinucleotide reduced  (mitochondrion)
   Genes: (ACAD10) or (ACADSB) or (ACADS) or (ACADM) or (ACAD11) or (ACAD8) or (ACAD9)
   Evidence: PMID 2565344
   Note: Assume NAD/NADH as acceptors Lumped long-chain acyl-CoA dehydrogenase (EC 1.3.99.13) This reaction is therefore equilivalent to trans-2-enoyl-CoA reductase (NAD) (EC 1.3.1.44)

2. 3-hydroxybutyryl-CoA dehydratase, mitochondrial, EC 4.2.1.55
   Water + crotonoyl-CoA(4-) <-> (R)-3-hydroxybutanoyl-CoA(4-)  (mitochondrion)
   Genes: ECHDC2
   Evidence: PMID 9073515
   Note: NCD. rat gene that is homologous to the human gene encodes for this activity

3. (R)-3-Hydroxybutanoate:NAD+ oxidoreductase, EC 1.1.1.30
   Nicotinamide adenine dinucleotide + (R)-3-hydroxybutyrate <-> proton + Nicotinamide adenine dinucleotide - reduced + acetoacetate  (mitochondrion)
   Genes: (BDH1) or (BDH1) or (BDH1)
   Evidence: PMID 1639787, 8679568

Subsystem: Butanoate metabolism